CA1 (SystemsBioinformatics/pub-data): Folate biosynthesis
Organism: an organism or community that the file does not name
3 reactions and 2 genes.
The model file names no subsystems; reactions are grouped by the subsystem or pathway that their identifiers have in BiGG, VMH, KEGG or MetaCyc, so a group may be only a fragment of its pathway.

- Dihydroneopterin => Glycolaldehyde + 2 Amino 4 hydroxy 6 hydroxymethyl 7 8 dihydropteridine in the cytosol. Dihydroneopterin aldolase, no gene assigned. MetaNetX (MNX) Equation: MNXR82283
- 4-Aminobenzoate + 2 Amino 4 hydroxy 6 hydroxymethyl 7 8 dihydropteridine => H2O + Dihydropteroate in the cytosol. Dihydropteroate synthase, encoded by BP1076. MetaNetX (MNX) Equation: MNXR82290
- Ammonium + Chorismate => H2O + 4-amino-4-deoxychorismate in the cytosol. PABB (EC 2.6.1.85), encoded by BP3241. MetaNetX (MNX) Equation: MNXR83543

Genes: BP1076, BP3241